One subsystem of KBase model GCF_001318345.1, a genome-scale metabolic model of Bacteroides cellulosilyticus: 22 reactions and 23 genes.
The model file names no subsystems; reactions are grouped by the subsystem or pathway that their identifiers have in BiGG, VMH, KEGG or MetaCyc, so a group may be only a fragment of its pathway.

1. ATP:L-aspartate 4-phosphotransferase, EC 2.7.2.4
   ATP + L-Aspartate <=> ADP + 4-Phospho-L-aspartate  (cytosol)
   Genes: BcellWH2_RS24500 and BcellWH2_RS17465 and BcellWH2_RS09725

2. L-Aspartate-4-semialdehyde:NADP+ oxidoreductase (phosphorylating), EC 1.2.1.11
   NADPH + H+ + 4-Phospho-L-aspartate => NADP + Phosphate + L-Aspartate4-semialdehyde  (cytosol)
   Genes: BcellWH2_RS10675

3. L-Homoserine:NAD+ oxidoreductase, EC 1.1.1.3
   NAD + L-Homoserine <=> NADH + H+ + L-Aspartate4-semialdehyde  (cytosol)
   Genes: BcellWH2_RS17465

4. L-Homoserine:NADP+ oxidoreductase, EC 1.1.1.3
   NADP + L-Homoserine <=> NADPH + H+ + L-Aspartate4-semialdehyde  (cytosol)
   Genes: BcellWH2_RS17465

5. ATP:(R)-glycerate 3-phosphotransferase, EC 2.7.1.31
   ATP + Glycerate <=> ADP + H+ + 3-Phosphoglycerate  (cytosol)
   Genes: BcellWH2_RS02910

6. 3-Phospho-D-glycerate:NAD+ 2-oxidoreductase, EC 1.1.1.95
   NAD + 3-Phosphoglycerate <=> NADH + H+ + 3-Phosphonooxypyruvate  (cytosol)
   Genes: BcellWH2_RS02960 and BcellWH2_RS03075

7. 3-Phosphoserine:2-oxoglutarate aminotransferase, EC 2.6.1.52
   2-Oxoglutarate + phosphoserine <=> L-Glutamate + 3-Phosphonooxypyruvate  (cytosol)
   Genes: BcellWH2_RS02965

8. D-Glycerate:NADP+ 2-oxidoreductase, EC 1.1.1.79, 1.1.1.81
   NADP + Glycerate <=> NADPH + H+ + Hydroxypyruvate  (cytosol)
   Genes: BcellWH2_RS02930

9. L-Serine:pyruvate aminotransferase, EC 2.6.1.51
   Pyruvate + L-Serine <=> L-Alanine + Hydroxypyruvate  (cytosol)
   Genes: BcellWH2_RS11900

10. D-Glycerate:NAD+ 2-oxidoreductase, EC 1.1.1.26, 1.1.1.29, 1.1.1.81
   NAD + Glycerate <=> NADH + H+ + Hydroxypyruvate  (cytosol)
   Genes: BcellWH2_RS02930

11. O-phospho-L-serine phosphohydrolase, EC 3.1.3.3
   H2O + phosphoserine => Phosphate + L-Serine  (cytosol)
   Genes: BcellWH2_RS26290

12. L-serine ammonia-lyase, EC 4.2.1.13, 4.3.1.17, 4.3.1.19
   L-Serine => NH3 + Pyruvate  (cytosol)
   Genes: BcellWH2_RS22785

13. 5,10-Methylenetetrahydrofolate:glycine hydroxymethyltransferase, EC 2.1.2.1
   H2O + Glycine + 5-10-Methylenetetrahydrofolate <=> L-Serine + Tetrahydrofolate  (cytosol)
   Genes: BcellWH2_RS00295

14. L-serine hydro-lyase [adding 1-C-(indol-3-yl)glycerol 3-phosphate; L-tryptophan and glyceraldehyde-3-phosphate-forming], EC 4.2.1.20
   L-Serine + Indoleglycerol phosphate => H2O + L-Tryptophan + Glyceraldehyde3-phosphate  (cytosol)
   Genes: BcellWH2_RS25435 and BcellWH2_RS25465

15. S-aminomethyldihydrolipoylprotein:(6S)-tetrahydrofolate aminomethyltransferase (ammonia-forming), EC 2.1.2.10
   Tetrahydrofolate + S-Aminomethyldihydrolipoylprotein => NH3 + 5-10-Methylenetetrahydrofolate + Dihydrolipolprotein  (cytosol)
   Genes: BcellWH2_RS21275 and BcellWH2_RS15675

16. dihydrolipoylprotein:NAD+ oxidoreductase, EC 1.8.1.4
   NAD + Dihydrolipolprotein <=> NADH + H+ + Lipoylprotein  (cytosol)
   Genes: BcellWH2_RS13805 or (BcellWH2_RS15675 and BcellWH2_RS02810) or BcellWH2_RS15675

17. glycine:lipoylprotein oxidoreductase (decarboxylating and acceptor-aminomethylating), EC 1.4.4.2
   Glycine + H+ + Lipoylprotein => CO2 + S-Aminomethyldihydrolipoylprotein  (cytosol)
   Genes: BcellWH2_RS02810

18. O-phospho-L-homoserine phosphate-lyase (adding water;L-threonine-forming), EC 4.2.3.1, 4.2.99.2
   H2O + O-Phospho-L-homoserine => Phosphate + L-Threonine  (cytosol)
   Genes: BcellWH2_RS17475

19. L-Threonine:NAD+ oxidoreductase, EC 1.1.1.103
   NAD + L-Threonine <=> NADH + H+ + L-2-Amino-acetoacetate  (cytosol)
   Genes: BcellWH2_RS24525

20. Acetyl-CoA:glycine C-acetyltransferase, EC 2.3.1.29
   Acetyl-CoA + Glycine <=> CoA + L-2-Amino-acetoacetate  (cytosol)
   Genes: BcellWH2_RS24520

21. L-threonine acetaldehyde-lyase (glycine-forming), EC 4.1.2.5
   L-Threonine <=> Glycine + Acetaldehyde  (cytosol)
   Genes: BcellWH2_RS06525

22. Succinyl-CoA:glycine C-succinyl-transferase(decarboxylating), EC 2.3.1.37
   Glycine + H+ + Succinyl-CoA => CoA + CO2 + 5-Aminolevulinate  (cytosol)

Subsystem: Glycine, serine and threonine metabolism